Xylene degradation - Streptococcus suis BM407 (serotype 2)
KEGG pathway ssb00622
Organism: Streptococcus suis BM407 (serotype 2) (Prokaryotes > Bacteria > Bacilli > Streptococcus)
Derived from the reference map by orthology, which does not show that the pathway is active here.
Only part of this genome's gene assignments is listed here.
Class: Metabolism > Xenobiotics biodegradation and metabolism

Reactions
- 2-Hydroxy-5-methyl-cis,cis-muconate <=> 2-Oxo-5-methyl-cis-muconate (R05389, EC 5.3.2.6). Catalysed by 4-oxalocrotonate tautomerase: SSUBM407_1049.
